Organism: Saccharomyces cerevisiae S288C
Source: YMDB

Proteins
Probable 1-acyl-sn-glycerol-3-phosphate acyltransferase (SLC1, YDL052C, P33333); Glycerol-3-phosphate O-acyltransferase 1 (GPT1, YBL011W, P32784); Glycerol-3-phosphate O-acyltransferase 2 (GPT2, YKR067W, P36148); Lysophospholipid acyltransferase (ALE1, YOR175C, Q08548); CDP-diacylglycerol--glycerol-3-phosphate 3-phosphatidyltransferase (PGS1, YCL004W, P25578); Phosphatidate cytidylyltransferase (CDS1, YBR029C, P38221); Cardiolipin synthase (CRD1, YDL142C, Q07560); Lipase 5 (TGL5, YOR081C, Q12043); Lipase 4 (TGL4, YKR089C, P36165); Phosphatidylglycerophosphatase GEP4, mitochondrial (GEP4, YHR100C, P38812); Taz1p (N1NWI7); Cld1p (N1P9W4); Mitochondrial distribution and morphology protein 35 (MDM35, YKL053C-A, O60200); Mitochondrial distribution and morphology protein 10 (MDM10, YAL010C, P18409); Maintenance of mitochondrial morphology protein 1 (MMM1, YLL006W, P41800); Mitochondrial distribution and morphology protein 34 (MDM34, YGL219C, P53083); Phosphatidate cytidylyltransferase, mitochondrial (TAM41, YGR046W, P53230); Protein UPS1, mitochondrial (UPS1, YLR193C, Q05776); Lysophosphatidic acid:oleoyl-CoA acyltransferase 1 (LOA1, YPR139C, Q06508); Mitochondrial distribution and morphology protein 12 (MDM12, YOL009C, Q92328)

Metabolites
Coenzyme A; Glycerol 3-phosphate; Pyrophosphate; LPA(16:0/0:0); Cytidine triphosphate; Palmityl-CoA; Dihydroxyacetone phosphate; Cytidine monophosphate; NADPH; NADP; hexadec-2-enoyl-CoA; palmitoyl-CoA; hydron; water; phosphate; PA(16:0/16:1(9Z)); CL(14:0/14:1(9Z)/14:1(9Z)/20:1(11Z)); 1-MLCL(0:0/14:0/14:1(9Z)/14:1(9Z)); 2-MLCL(14:0/14:1(9Z)/14:1(9Z)/0:0); CDP-DG(14:0/14:1(9Z)); CDP-DG(14:1(9Z)/20:1(11Z)); PA(14:0/14:1(9Z)); PGP(16:0/16:0); PG(16:0/16:0); Glycerone phosphate

Reactions of these enzymes among the pathway's metabolites
1. PA(14:0/14:1(9Z)) + Hydrogen Ion + Cytidine triphosphate => Pyrophosphate + CDP-DG(14:0/14:1(9Z)); enzyme: Phosphatidate cytidylyltransferase (CDS1), Phosphatidate cytidylyltransferase, mitochondrial (TAM41)
2. CDP-DG(14:0/14:1(9Z)) + Glycerol 3-phosphate => PGP(16:0/16:0) + Hydrogen Ion + Cytidine monophosphate; enzyme: CDP-diacylglycerol--glycerol-3-phosphate 3-phosphatidyltransferase (PGS1)
3. PGP(16:0/16:0) + water => phosphate + PG(16:0/16:0); enzyme: Phosphatidylglycerophosphatase GEP4, mitochondrial (GEP4)
4. PG(16:0/16:0) + CDP-DG(14:1(9Z)/20:1(11Z)) => Cytidine monophosphate + Hydrogen Ion + CL(14:0/14:1(9Z)/14:1(9Z)/20:1(11Z)); enzyme: Cardiolipin synthase (CRD1)
5. CL(14:0/14:1(9Z)/14:1(9Z)/20:1(11Z)) => 1-MLCL(0:0/14:0/14:1(9Z)/14:1(9Z)); enzyme: Cld1p (N1P9W4)
6. 2-MLCL(14:0/14:1(9Z)/14:1(9Z)/0:0) => CL(14:0/14:1(9Z)/14:1(9Z)/20:1(11Z)); enzyme: Taz1p (N1NWI7)

Pathway: Cardiolipin Biosynthesis CL(14:0/14:1(9Z)/14:1(9Z)/20:1(11Z)) (PW008494)